One subsystem of SRR9220794.asm1 (Gibbons-Lab/2021_microbiome_course_data), a genome-scale metabolic model of an organism or community that the file does not name: 6 reactions and 4 genes.
The model file names no subsystems; reactions are grouped by the subsystem or pathway that their identifiers have in BiGG, VMH, KEGG or MetaCyc, so a group may be only a fragment of its pathway.

reaction | equation | compartment | EC | gene rule | PMID
MECDPDH4E | 2-C-methyl-D-erythritol 2,4-cyclodiphosphate + Reduced ferredoxin + H+ <-> Oxidized ferredoxin + 1-hydroxy-2-methyl-2-(E)-butenyl 4-diphosphate + H2O | cytosol | - | k141_145_62 | -
1-hydroxy-2-methyl-2-(E)-butenyl 4-diphosphate reductase (dmpp) | 1-hydroxy-2-methyl-2-(E)-butenyl 4-diphosphate + H+ + NADPH -> Dimethylallyl diphosphate + H2O + NADP+ | cytosol | 1.17.1.2 | k141_311_82 | -
1-hydroxy-2-methyl-2-(E)-butenyl 4-diphosphate reductase (ipdp) | 1-hydroxy-2-methyl-2-(E)-butenyl 4-diphosphate + H+ + NADPH -> H2O + Isopentenyl diphosphate + NADP+ | cytosol | 1.17.1.2 | k141_311_82 | -
Geranylgeranyltranstransferase | Geranylgeranyl diphosphate + Isopentenyl diphosphate -> All trans Pentaprenyl diphosphate + Diphosphate | cytosol | 2.5.1.81 | k141_73_36 or k141_89_26 | -
Trans pentaprenyltranstransferase | Isopentenyl diphosphate + All trans Pentaprenyl diphosphate -> All trans Hexaprenyl diphosphate + Diphosphate | cytosol | 2.5.1.- | k141_73_36 | -
2C-methyl-D-erythritol 2,4 cyclodiphosphate dehydratase | 2-C-methyl-D-erythritol 2,4-cyclodiphosphate + NADPH -> 1-hydroxy-2-methyl-2-(E)-butenyl 4-diphosphate + H2O + NADP+ | cytosol | - | k141_145_62 | -

Genes: k141_311_82, k141_73_36, k141_89_26, k141_145_62

Subsystem: Terpenoid backbone biosynthesis